One subsystem of filtered-Reactions.tbl (DriesClose/Validation-PaRMMoSaHN), a genome-scale metabolic model of an organism or community that the file does not name: 7 reactions and 3 genes.

1. L-Cysteine hydrogen-sulfide-lyase (deaminating; pyruvate-forming), EC 4.4.1.1, 4.2.1.15
   H2O + L-Cysteine → H+ + Pyruvate + NH3 + H2S  (cytosol)
   Genes: KDHFCO_00490 or KDHFCO_09215 or KDHFCO_11355

2. L-Cystine L-Cysteine-lyase (deaminating), EC 4.4.1.1, 4.2.1.15
   H2O + L-Cystine ⇌ Pyruvate + NH3 + Thiocysteine  (cytosol)
   Genes: KDHFCO_00490 or KDHFCO_09215 or KDHFCO_11355

3. Cystathionine L-homocysteine-lyase (deaminating), EC 4.4.1.13, 4.4.1.6, 4.4.1.8
   H2O + Cystathionine → Pyruvate + NH3 + Homocysteine  (cytosol)
   Genes: KDHFCO_00490 or KDHFCO_09215

4. Selenocystathionine L-homocysteine-lyase (deaminating), EC 4.4.1.13, 4.4.1.6, 4.4.1.8
   H2O + Selenocystathionine → Pyruvate + NH3 + Selenohomocysteine  (cytosol)
   Genes: KDHFCO_00490 or KDHFCO_09215

5. S-Alkyl-L-cysteine alkylthiol-lyase (deaminating), EC 4.4.1.13, 4.4.1.6, 4.4.1.8
   H2O + H+ + S-Alkyl-L-cysteine → Pyruvate + NH3 + Alkyl thiol  (cytosol)
   Genes: KDHFCO_00490 or KDHFCO_09215

6. RS-CH2-CH(NH3+)COO- thiol-lyase (deaminating), EC 4.4.1.13, 4.4.1.6, 4.4.1.8
   H2O + H+ + S-Aryl-L-cysteine → Pyruvate + NH3 + RSH  (cytosol)
   Genes: KDHFCO_00490 or KDHFCO_09215

7. L-cystathionine L-homocysteine-lyase (deaminating; pyruvate-forming), EC 4.4.1.13, 4.4.1.6, 4.4.1.8
   H2O + (2R)-2-azaniumyl-4-{[(2R)-2-azaniumyl-2-carboxylatoethyl]sulfanyl}butanoate → Pyruvate + NH3 + Homocysteine  (cytosol)
   Genes: KDHFCO_00490 or KDHFCO_09215

Genes: KDHFCO_00490, KDHFCO_09215, KDHFCO_11355

Subsystem: glucosinolate biosynthesis from dihomomethionine